Cell wall in Corynebacterium glutamicum
Subsystem of Corynebacterium glutamicum (jmcamza/biotech-strains-gems), a genome-scale metabolic model of Corynebacterium glutamicum. It holds 8 reactions.
The model file names no subsystems; reactions are grouped by the subsystem or pathway that their identifiers have in BiGG, VMH, KEGG or MetaCyc, so a group may be only a fragment of its pathway.

reaction | equation | compartment | EC | gene rule | PMID
LIPO1S24_BS: Lipoteichoic acid synthesis  n24   linked  glucose substituted | 2400 UDPglucose + 2400 CDPglycerol + Diglucosyl 1 2 diacylglycerol → 2400 CMP + 4800 H+ + 2400 UDP + Lipoteichoic acid n24 linked glucose substituted | cytosol | - | - | -
LIPO2S24_BS: Lipoteichoic acid synthesis  n24   linked  N acetylglucosamine substituted | 2400 UDP-N-acetyl-D-glucosamine + 2400 CDPglycerol + Diglucosyl 1 2 diacylglycerol → 2400 CMP + 4800 H+ + 2400 UDP + Lipoteichoic acid n24 linked N acetyl D glucosamine | cytosol | - | - | -
LIPO3S24_BS: Lipoteichoic acid synthesis  n24   unliked  D alanine substituted | 2400 D-Alanine + 2400 ATP + 2400 H2O + 2400 CDPglycerol + Diglucosyl 1 2 diacylglycerol → 2400 AMP + 2400 CMP + 4800 H+ + 2400 Diphosphate + Lipoteichoic acid n24 linked D alanine substituted | cytosol | - | - | -
LIPO4S24_BS: Lipoteichoic acid synthesis  n24   linked  unsubstituted | 2400 CDPglycerol + Diglucosyl 1 2 diacylglycerol → 2400 CMP + 2400 H+ + Lipoteichoic acid n24 linked unsubstituted | cytosol | - | - | -
PPTGS_BS: Peptidoglycan subunit synthesis | Undecaprenyl-diphospho-N-acetylmuramoyl-(N-acetylglucosamine)-L-ala-D-glu-meso-2,6-diaminopimeloyl-D-ala-D-ala → H+ + Undecaprenyl diphosphate + Peptidoglycan subunit of Bacillus subtilis | cytosol | - | - | -
TECA1S45: Glycerol teichoic acid  n45   unlinked  unsubstituted | UDP-N-acetyl-D-glucosamine + UDP-N-acetyl-D-mannosamine + 45 CDPglycerol → 45 CMP + 46 H+ + UDP + UMP + Glycerol teichoic acid n45 unlinked unsubstituted | cytosol | - | - | -
TECA2S45: Glycerol teichoic acid  n45   unlinked  D ala substituted | 45 D-Alanine + 45 ATP + 45 H2O + UDP-N-acetyl-D-glucosamine + UDP-N-acetyl-D-mannosamine + 45 CDPglycerol → 45 AMP + 45 CMP + 91 H+ + 45 Diphosphate + UDP + UMP + Glycerol teichoic acid n45 unlinked D ala substituted | cytosol | - | - | -
TECA3S45: Glycerol teichoic acid  n45   unlinked  glucose substituted | H2O + UDP-N-acetyl-D-glucosamine + UDP-N-acetyl-D-mannosamine + 45 UDPglucose + 45 CDPglycerol → 45 CMP + 91 H+ + 46 UDP + UMP + Glycerol teichoic acid n45 unlinked glucose substituted | cytosol | - | - | -